675806.3 (emmamglass/ProbioticsAndWomensHealth): Steroid degradation
Organism: Vibrio mimicus MB451
3 reactions and 4 genes.
The model file names no subsystems; reactions are grouped by the subsystem or pathway that their identifiers have in BiGG, VMH, KEGG or MetaCyc, so a group may be only a fragment of its pathway.
The model names genes by KEGG entries, such as fae:FAES_0794. These are probably homologs, not this organism's own genes.

reaction | equation | compartment | EC | gene rule | PMID
rxn16701_c: Androsta-1,4-Diene-3,17-Dione,Nadh:Oxygen Oxidoreductase (9Alpha-Hydroxylating) | 1,4-Androstadiene-3,17-dione + NADH + O2 + H+ -> 9alpha-Hydroxyandrosta-1,4-diene-3,17-dione + H2O + NAD | cytosol | 1.14.13.142 | fae:FAES_0794 or pkc:PKB_4319 | -
rxn16660_c: 3-Hydroxy-9,10-Secoandrosta-1,3,5(10)-Triene-9,17-Dione,Fmnh2:Oxygen Oxidoreductase | 3-HSA + O2 + FMNH2 -> 3,4-Dihydroxy-9,10-secoandrosta-1,3,5(10)-triene-9,17-dione + H2O + FMN | cytosol | 1.14.14.12 | mit:OCO_05000 | -
rxn16802_c: 5-androstene-3,17-dione delta5-delta4-isomerase | 5-Androstene-3,17-dione <-> Androstenedione | cytosol | 5.3.3.1 | azr:CJ010_20280 | -